Sulfur cycle - Falco peregrinus (peregrine falcon)
KEGG pathway fpg01320
Organism: Falco peregrinus (peregrine falcon) (Eukaryotes > Animals > Birds > Falconiformes)
Genes are placed on KEGG's reference pathway by orthology. The organism may not use every step.
Class: Pathway map

Reactions:
  Sulfate => Adenylyl sulfate. ATP + Sulfate <=> Diphosphate + Adenylyl sulfate (R00529, EC 2.7.7.4). Catalysed by 3'-phosphoadenosine 5'-phosphosulfate synthase: PAPSS1 (101912509), PAPSS2 (101915643).
  Adenylyl sulfate => 3'-Phosphoadenylyl sulfate. ATP + Adenylyl sulfate <=> ADP + 3'-Phosphoadenylyl sulfate (R00509, EC 2.7.1.25). Catalysed by 3'-phosphoadenosine 5'-phosphosulfate synthase: PAPSS1, PAPSS2.
